Ascorbate and aldarate metabolism - Prochlorococcus marinus MIT 9215
KEGG pathway pmh00053
Organism: Prochlorococcus marinus MIT 9215 (Prokaryotes > Bacteria > Cyanobacteriota > Prochlorococcus)
The steps and any description are KEGG's general ones. This genome's genes are matched to them by orthology.
Class: Metabolism > Carbohydrate metabolism

UDP-GlcA/GalA biosynthesis, UDP-Glc => UDP-GlcA => UDP-GalA (module M00999, complete in this genome)
Step 1: UDP-glucose => UDP-glucuronate. UDP-glucose + H2O + 2 NAD+ <=> UDP-glucuronate + 2 NADH + 2 H+ (R00286, EC 1.1.1.22). Catalysed by UDPglucose 6-dehydrogenase: ugd (P9215_14111).
Step 2: UDP-glucuronate <=> UDP-D-galacturonate (R01385, EC 5.1.3.6). Catalysed by UDP-glucuronate 4-epimerase: wcaG (P9215_14701).

Further reactions
D-Glucuronolactone <=> D-Glucarate. D-Glucuronolactone + NAD+ + 2 H2O <=> D-Glucarate + NADH + H+ (R02957, EC 1.2.1.3). Catalysed by aldehyde dehydrogenase (NAD+): P9215_03571.
2,5-Dioxopentanoate <=> 2-Oxoglutarate. 2,5-Dioxopentanoate + NADP+ + H2O <=> 2-Oxoglutarate + NADPH + H+ (R00264, EC 1.2.1.3). Catalysed by aldehyde dehydrogenase (NAD+): P9215_03571.

Modules complete in this genome
UDP-GlcA/GalA biosynthesis, UDP-Glc => UDP-GlcA => UDP-GalA (M00999)
